gimme_context_specific_model_expression_data_hippocampus-development-human-brain-10XV2_gencode (ToruOkadaOi/GEMcon): Intracellular demand
Organism: Homo sapiens
2 reactions.
The model file names no subsystems; reactions are grouped by the subsystem or pathway that their identifiers have in BiGG, VMH, KEGG or MetaCyc, so a group may be only a fragment of its pathway.

Boundary reactions, cytosol, both ways: L-Methionine; L-Tryptophan.